Peptide metabolism in an organism or community that the file does not name
Subsystem of Shewanella_sp_A9_bc55_testmultiplegenomes (TheMEMOLab/SalmonMicrobialGenomeAtlas_SMGA), a genome-scale metabolic model of an organism or community that the file does not name. It holds 18 reactions and 10 genes.

1. Hydrolysis of L-alanyl-L-aspartate
   L-alanyl-L-aspartate + H2O <=> L-alanine + L-aspartate  (cytosol)
   Genes: (Shewanella_sp._A9_bc55__testmultiplegenomes.RAST.CDS.2094 or Shewanella_sp._A9_bc55__testmultiplegenomes.RAST.CDS.1500) or Shewanella_sp._A9_bc55__testmultiplegenomes.RAST.CDS.453 or (Shewanella_sp._A9_bc55__testmultiplegenomes.RAST.CDS.418 or Shewanella_sp._A9_bc55__testmultiplegenomes.RAST.CDS.697 or Shewanella_sp._A9_bc55__testmultiplegenomes.RAST.CDS.1949) or Shewanella_sp._A9_bc55__testmultiplegenomes.RAST.CDS.3794 or Shewanella_sp._A9_bc55__testmultiplegenomes.RAST.CDS.453 or (Shewanella_sp._A9_bc55__testmultiplegenomes.RAST.CDS.1345 or Shewanella_sp._A9_bc55__testmultiplegenomes.RAST.CDS.3676 or Shewanella_sp._A9_bc55__testmultiplegenomes.RAST.CDS.1344)

2. Hydrolysis of L-alanyl-L-glutamine
   L-alanyl-L-glutamine + H2O <=> L-alanine + L-glutamine  (cytosol)
   Genes: (Shewanella_sp._A9_bc55__testmultiplegenomes.RAST.CDS.2094 or Shewanella_sp._A9_bc55__testmultiplegenomes.RAST.CDS.1500) or Shewanella_sp._A9_bc55__testmultiplegenomes.RAST.CDS.453 or (Shewanella_sp._A9_bc55__testmultiplegenomes.RAST.CDS.1949 or Shewanella_sp._A9_bc55__testmultiplegenomes.RAST.CDS.697 or Shewanella_sp._A9_bc55__testmultiplegenomes.RAST.CDS.418) or Shewanella_sp._A9_bc55__testmultiplegenomes.RAST.CDS.3794 or Shewanella_sp._A9_bc55__testmultiplegenomes.RAST.CDS.453 or (Shewanella_sp._A9_bc55__testmultiplegenomes.RAST.CDS.3676 or Shewanella_sp._A9_bc55__testmultiplegenomes.RAST.CDS.1345 or Shewanella_sp._A9_bc55__testmultiplegenomes.RAST.CDS.1344)

3. Hydrolysis of L-alanyl-L-glutamate
   L-alanyl-L-glutamate + H2O <=> L-alanine + L-glutamate  (cytosol)
   Genes: (Shewanella_sp._A9_bc55__testmultiplegenomes.RAST.CDS.2094 or Shewanella_sp._A9_bc55__testmultiplegenomes.RAST.CDS.1500) or Shewanella_sp._A9_bc55__testmultiplegenomes.RAST.CDS.453 or (Shewanella_sp._A9_bc55__testmultiplegenomes.RAST.CDS.418 or Shewanella_sp._A9_bc55__testmultiplegenomes.RAST.CDS.697 or Shewanella_sp._A9_bc55__testmultiplegenomes.RAST.CDS.1949) or Shewanella_sp._A9_bc55__testmultiplegenomes.RAST.CDS.3794 or Shewanella_sp._A9_bc55__testmultiplegenomes.RAST.CDS.453 or (Shewanella_sp._A9_bc55__testmultiplegenomes.RAST.CDS.1344 or Shewanella_sp._A9_bc55__testmultiplegenomes.RAST.CDS.1345 or Shewanella_sp._A9_bc55__testmultiplegenomes.RAST.CDS.3676)

4. Hydrolysis of L-alanylglycine
   L-alanylglycine + H2O <=> L-alanine + Glycine  (cytosol)
   Genes: (Shewanella_sp._A9_bc55__testmultiplegenomes.RAST.CDS.2094 or Shewanella_sp._A9_bc55__testmultiplegenomes.RAST.CDS.1500) or Shewanella_sp._A9_bc55__testmultiplegenomes.RAST.CDS.453 or (Shewanella_sp._A9_bc55__testmultiplegenomes.RAST.CDS.418 or Shewanella_sp._A9_bc55__testmultiplegenomes.RAST.CDS.697 or Shewanella_sp._A9_bc55__testmultiplegenomes.RAST.CDS.1949) or Shewanella_sp._A9_bc55__testmultiplegenomes.RAST.CDS.3794 or Shewanella_sp._A9_bc55__testmultiplegenomes.RAST.CDS.453 or (Shewanella_sp._A9_bc55__testmultiplegenomes.RAST.CDS.1344 or Shewanella_sp._A9_bc55__testmultiplegenomes.RAST.CDS.1345 or Shewanella_sp._A9_bc55__testmultiplegenomes.RAST.CDS.3676)

5. Hydrolysis of L-alanyl-L-histidine
   L-alanyl-L-histidine + H2O <=> L-alanine + L-histidine  (cytosol)
   Genes: (Shewanella_sp._A9_bc55__testmultiplegenomes.RAST.CDS.2094 or Shewanella_sp._A9_bc55__testmultiplegenomes.RAST.CDS.1500) or Shewanella_sp._A9_bc55__testmultiplegenomes.RAST.CDS.453 or (Shewanella_sp._A9_bc55__testmultiplegenomes.RAST.CDS.418 or Shewanella_sp._A9_bc55__testmultiplegenomes.RAST.CDS.697 or Shewanella_sp._A9_bc55__testmultiplegenomes.RAST.CDS.1949) or Shewanella_sp._A9_bc55__testmultiplegenomes.RAST.CDS.3794 or Shewanella_sp._A9_bc55__testmultiplegenomes.RAST.CDS.453 or (Shewanella_sp._A9_bc55__testmultiplegenomes.RAST.CDS.1344 or Shewanella_sp._A9_bc55__testmultiplegenomes.RAST.CDS.3676 or Shewanella_sp._A9_bc55__testmultiplegenomes.RAST.CDS.1345)

6. Hydrolysis of L-alanyl-L-leucine
   L-alanyl-L-leucine + H2O <=> L-alanine + L-leucine  (cytosol)
   Genes: (Shewanella_sp._A9_bc55__testmultiplegenomes.RAST.CDS.2094 or Shewanella_sp._A9_bc55__testmultiplegenomes.RAST.CDS.1500) or Shewanella_sp._A9_bc55__testmultiplegenomes.RAST.CDS.453 or (Shewanella_sp._A9_bc55__testmultiplegenomes.RAST.CDS.418 or Shewanella_sp._A9_bc55__testmultiplegenomes.RAST.CDS.1949 or Shewanella_sp._A9_bc55__testmultiplegenomes.RAST.CDS.697) or Shewanella_sp._A9_bc55__testmultiplegenomes.RAST.CDS.3794 or Shewanella_sp._A9_bc55__testmultiplegenomes.RAST.CDS.453 or (Shewanella_sp._A9_bc55__testmultiplegenomes.RAST.CDS.1344 or Shewanella_sp._A9_bc55__testmultiplegenomes.RAST.CDS.1345 or Shewanella_sp._A9_bc55__testmultiplegenomes.RAST.CDS.3676)

7. Hydrolysis of L-alanyl-L-threonine
   L-alanyl-L-threonine + H2O <=> L-alanine + L-threonine  (cytosol)
   Genes: (Shewanella_sp._A9_bc55__testmultiplegenomes.RAST.CDS.2094 or Shewanella_sp._A9_bc55__testmultiplegenomes.RAST.CDS.1500) or Shewanella_sp._A9_bc55__testmultiplegenomes.RAST.CDS.453 or (Shewanella_sp._A9_bc55__testmultiplegenomes.RAST.CDS.697 or Shewanella_sp._A9_bc55__testmultiplegenomes.RAST.CDS.1949 or Shewanella_sp._A9_bc55__testmultiplegenomes.RAST.CDS.418) or Shewanella_sp._A9_bc55__testmultiplegenomes.RAST.CDS.3794 or Shewanella_sp._A9_bc55__testmultiplegenomes.RAST.CDS.453 or (Shewanella_sp._A9_bc55__testmultiplegenomes.RAST.CDS.1344 or Shewanella_sp._A9_bc55__testmultiplegenomes.RAST.CDS.1345 or Shewanella_sp._A9_bc55__testmultiplegenomes.RAST.CDS.3676)

8. Hydrolysis of L-methionyl-L-alanine
   H2O + L-methionyl-L-alanine <=> L-alanine + L-methionine  (cytosol)
   Genes: (Shewanella_sp._A9_bc55__testmultiplegenomes.RAST.CDS.2094 or Shewanella_sp._A9_bc55__testmultiplegenomes.RAST.CDS.1500) or Shewanella_sp._A9_bc55__testmultiplegenomes.RAST.CDS.453 or (Shewanella_sp._A9_bc55__testmultiplegenomes.RAST.CDS.697 or Shewanella_sp._A9_bc55__testmultiplegenomes.RAST.CDS.1949 or Shewanella_sp._A9_bc55__testmultiplegenomes.RAST.CDS.418) or Shewanella_sp._A9_bc55__testmultiplegenomes.RAST.CDS.3794 or Shewanella_sp._A9_bc55__testmultiplegenomes.RAST.CDS.453 or (Shewanella_sp._A9_bc55__testmultiplegenomes.RAST.CDS.3676 or Shewanella_sp._A9_bc55__testmultiplegenomes.RAST.CDS.1345 or Shewanella_sp._A9_bc55__testmultiplegenomes.RAST.CDS.1344)

9. Hydrolysis of Glycyl-L-methionine
   Glycyl-L-methionine + H2O <=> Glycine + L-methionine  (cytosol)
   Genes: (Shewanella_sp._A9_bc55__testmultiplegenomes.RAST.CDS.1500 or Shewanella_sp._A9_bc55__testmultiplegenomes.RAST.CDS.2094) or Shewanella_sp._A9_bc55__testmultiplegenomes.RAST.CDS.453 or (Shewanella_sp._A9_bc55__testmultiplegenomes.RAST.CDS.1949 or Shewanella_sp._A9_bc55__testmultiplegenomes.RAST.CDS.697 or Shewanella_sp._A9_bc55__testmultiplegenomes.RAST.CDS.418) or Shewanella_sp._A9_bc55__testmultiplegenomes.RAST.CDS.3794 or Shewanella_sp._A9_bc55__testmultiplegenomes.RAST.CDS.453 or (Shewanella_sp._A9_bc55__testmultiplegenomes.RAST.CDS.1344 or Shewanella_sp._A9_bc55__testmultiplegenomes.RAST.CDS.1345 or Shewanella_sp._A9_bc55__testmultiplegenomes.RAST.CDS.3676)

10. Hydrolysis of Glycyl-L-asparagine
   Glycyl-L-asparagine + H2O <=> L-asparagine + Glycine  (cytosol)
   Genes: (Shewanella_sp._A9_bc55__testmultiplegenomes.RAST.CDS.2094 or Shewanella_sp._A9_bc55__testmultiplegenomes.RAST.CDS.1500) or Shewanella_sp._A9_bc55__testmultiplegenomes.RAST.CDS.453 or (Shewanella_sp._A9_bc55__testmultiplegenomes.RAST.CDS.418 or Shewanella_sp._A9_bc55__testmultiplegenomes.RAST.CDS.697 or Shewanella_sp._A9_bc55__testmultiplegenomes.RAST.CDS.1949) or Shewanella_sp._A9_bc55__testmultiplegenomes.RAST.CDS.3794 or Shewanella_sp._A9_bc55__testmultiplegenomes.RAST.CDS.453 or (Shewanella_sp._A9_bc55__testmultiplegenomes.RAST.CDS.1344 or Shewanella_sp._A9_bc55__testmultiplegenomes.RAST.CDS.3676 or Shewanella_sp._A9_bc55__testmultiplegenomes.RAST.CDS.1345)

11. Hydrolysis of Glycyl-L-aspartate
   Glycyl-L-aspartate + H2O <=> L-aspartate + Glycine  (cytosol)
   Genes: (Shewanella_sp._A9_bc55__testmultiplegenomes.RAST.CDS.1500 or Shewanella_sp._A9_bc55__testmultiplegenomes.RAST.CDS.2094) or Shewanella_sp._A9_bc55__testmultiplegenomes.RAST.CDS.453 or (Shewanella_sp._A9_bc55__testmultiplegenomes.RAST.CDS.697 or Shewanella_sp._A9_bc55__testmultiplegenomes.RAST.CDS.1949 or Shewanella_sp._A9_bc55__testmultiplegenomes.RAST.CDS.418) or Shewanella_sp._A9_bc55__testmultiplegenomes.RAST.CDS.3794 or Shewanella_sp._A9_bc55__testmultiplegenomes.RAST.CDS.453 or (Shewanella_sp._A9_bc55__testmultiplegenomes.RAST.CDS.1345 or Shewanella_sp._A9_bc55__testmultiplegenomes.RAST.CDS.3676 or Shewanella_sp._A9_bc55__testmultiplegenomes.RAST.CDS.1344)

12. Hydrolysis of Glycyl-L-glutamine
   Glycyl-L-glutamine + H2O <=> L-glutamine + Glycine  (cytosol)
   Genes: (Shewanella_sp._A9_bc55__testmultiplegenomes.RAST.CDS.2094 or Shewanella_sp._A9_bc55__testmultiplegenomes.RAST.CDS.1500) or Shewanella_sp._A9_bc55__testmultiplegenomes.RAST.CDS.453 or (Shewanella_sp._A9_bc55__testmultiplegenomes.RAST.CDS.1949 or Shewanella_sp._A9_bc55__testmultiplegenomes.RAST.CDS.697 or Shewanella_sp._A9_bc55__testmultiplegenomes.RAST.CDS.418) or Shewanella_sp._A9_bc55__testmultiplegenomes.RAST.CDS.3794 or Shewanella_sp._A9_bc55__testmultiplegenomes.RAST.CDS.453 or (Shewanella_sp._A9_bc55__testmultiplegenomes.RAST.CDS.1344 or Shewanella_sp._A9_bc55__testmultiplegenomes.RAST.CDS.1345 or Shewanella_sp._A9_bc55__testmultiplegenomes.RAST.CDS.3676)

13. Hydrolysis of Glycyl-L-glutamate
   Glycyl-L-glutamate + H2O <=> L-glutamate + Glycine  (cytosol)
   Genes: (Shewanella_sp._A9_bc55__testmultiplegenomes.RAST.CDS.1500 or Shewanella_sp._A9_bc55__testmultiplegenomes.RAST.CDS.2094) or Shewanella_sp._A9_bc55__testmultiplegenomes.RAST.CDS.453 or (Shewanella_sp._A9_bc55__testmultiplegenomes.RAST.CDS.697 or Shewanella_sp._A9_bc55__testmultiplegenomes.RAST.CDS.1949 or Shewanella_sp._A9_bc55__testmultiplegenomes.RAST.CDS.418) or Shewanella_sp._A9_bc55__testmultiplegenomes.RAST.CDS.3794 or Shewanella_sp._A9_bc55__testmultiplegenomes.RAST.CDS.453 or (Shewanella_sp._A9_bc55__testmultiplegenomes.RAST.CDS.3676 or Shewanella_sp._A9_bc55__testmultiplegenomes.RAST.CDS.1345 or Shewanella_sp._A9_bc55__testmultiplegenomes.RAST.CDS.1344)

14. Hydrolysis of Glycylleucine, EC 3.4.11.2
   Glycylleucine + H2O <=> Glycine + L-leucine  (cytosol)
   Genes: (Shewanella_sp._A9_bc55__testmultiplegenomes.RAST.CDS.2094 or Shewanella_sp._A9_bc55__testmultiplegenomes.RAST.CDS.1500) or Shewanella_sp._A9_bc55__testmultiplegenomes.RAST.CDS.453 or (Shewanella_sp._A9_bc55__testmultiplegenomes.RAST.CDS.418 or Shewanella_sp._A9_bc55__testmultiplegenomes.RAST.CDS.1949 or Shewanella_sp._A9_bc55__testmultiplegenomes.RAST.CDS.697) or Shewanella_sp._A9_bc55__testmultiplegenomes.RAST.CDS.3794 or Shewanella_sp._A9_bc55__testmultiplegenomes.RAST.CDS.453 or (Shewanella_sp._A9_bc55__testmultiplegenomes.RAST.CDS.1344 or Shewanella_sp._A9_bc55__testmultiplegenomes.RAST.CDS.3676 or Shewanella_sp._A9_bc55__testmultiplegenomes.RAST.CDS.1345)

15. Hydrolysis of Glycylphenylalanine, EC 3.4.11.2, 3.4.13
   Glycylphenylalanine + H2O <=> Glycine + L-phenylalanine  (cytosol)
   Genes: (Shewanella_sp._A9_bc55__testmultiplegenomes.RAST.CDS.1500 or Shewanella_sp._A9_bc55__testmultiplegenomes.RAST.CDS.2094) or Shewanella_sp._A9_bc55__testmultiplegenomes.RAST.CDS.453 or (Shewanella_sp._A9_bc55__testmultiplegenomes.RAST.CDS.418 or Shewanella_sp._A9_bc55__testmultiplegenomes.RAST.CDS.697 or Shewanella_sp._A9_bc55__testmultiplegenomes.RAST.CDS.1949) or Shewanella_sp._A9_bc55__testmultiplegenomes.RAST.CDS.3794 or Shewanella_sp._A9_bc55__testmultiplegenomes.RAST.CDS.453 or (Shewanella_sp._A9_bc55__testmultiplegenomes.RAST.CDS.1345 or Shewanella_sp._A9_bc55__testmultiplegenomes.RAST.CDS.3676 or Shewanella_sp._A9_bc55__testmultiplegenomes.RAST.CDS.1344)

16. Hydrolysis of Prolylglycine, EC 3.4.13.18
   Glycylproline + H2O <=> Glycine + L-proline  (cytosol)
   Genes: (Shewanella_sp._A9_bc55__testmultiplegenomes.RAST.CDS.2094 or Shewanella_sp._A9_bc55__testmultiplegenomes.RAST.CDS.1500) or Shewanella_sp._A9_bc55__testmultiplegenomes.RAST.CDS.453 or (Shewanella_sp._A9_bc55__testmultiplegenomes.RAST.CDS.418 or Shewanella_sp._A9_bc55__testmultiplegenomes.RAST.CDS.697 or Shewanella_sp._A9_bc55__testmultiplegenomes.RAST.CDS.1949) or Shewanella_sp._A9_bc55__testmultiplegenomes.RAST.CDS.3794 or Shewanella_sp._A9_bc55__testmultiplegenomes.RAST.CDS.453 or (Shewanella_sp._A9_bc55__testmultiplegenomes.RAST.CDS.1344 or Shewanella_sp._A9_bc55__testmultiplegenomes.RAST.CDS.3676 or Shewanella_sp._A9_bc55__testmultiplegenomes.RAST.CDS.1345)

17. Hydrolysis of Glycyl-L-tyrosine
   Glycyl-L-tyrosine + H2O <=> Glycine + L-tyrosine  (cytosol)
   Genes: (Shewanella_sp._A9_bc55__testmultiplegenomes.RAST.CDS.1500 or Shewanella_sp._A9_bc55__testmultiplegenomes.RAST.CDS.2094) or Shewanella_sp._A9_bc55__testmultiplegenomes.RAST.CDS.453 or (Shewanella_sp._A9_bc55__testmultiplegenomes.RAST.CDS.418 or Shewanella_sp._A9_bc55__testmultiplegenomes.RAST.CDS.697 or Shewanella_sp._A9_bc55__testmultiplegenomes.RAST.CDS.1949) or Shewanella_sp._A9_bc55__testmultiplegenomes.RAST.CDS.3794 or Shewanella_sp._A9_bc55__testmultiplegenomes.RAST.CDS.453 or (Shewanella_sp._A9_bc55__testmultiplegenomes.RAST.CDS.3676 or Shewanella_sp._A9_bc55__testmultiplegenomes.RAST.CDS.1345 or Shewanella_sp._A9_bc55__testmultiplegenomes.RAST.CDS.1344)

18. Gly-Cys aminopeptidase
   Gly-Cys + H2O => L-cysteine + Glycine  (cytosol)
   Genes: (Shewanella_sp._A9_bc55__testmultiplegenomes.RAST.CDS.1500 or Shewanella_sp._A9_bc55__testmultiplegenomes.RAST.CDS.2094) or Shewanella_sp._A9_bc55__testmultiplegenomes.RAST.CDS.453 or (Shewanella_sp._A9_bc55__testmultiplegenomes.RAST.CDS.418 or Shewanella_sp._A9_bc55__testmultiplegenomes.RAST.CDS.697 or Shewanella_sp._A9_bc55__testmultiplegenomes.RAST.CDS.1949) or Shewanella_sp._A9_bc55__testmultiplegenomes.RAST.CDS.3794 or Shewanella_sp._A9_bc55__testmultiplegenomes.RAST.CDS.453 or (Shewanella_sp._A9_bc55__testmultiplegenomes.RAST.CDS.3676 or Shewanella_sp._A9_bc55__testmultiplegenomes.RAST.CDS.1345 or Shewanella_sp._A9_bc55__testmultiplegenomes.RAST.CDS.1344)